gluconeogenesis I in Phytophthora infestans
Subsystem of 16bestgem Phytophthora infestans, a genome-scale metabolic model of Phytophthora infestans. It holds 12 reactions and 78 genes.

reaction | equation | compartment | EC | gene rule | PMID
1.1.1.39-RXN: oxaloacetate decarboxylase | (S)-malate + NAD+ => NADH + pyruvate + CO2 | cytosol | - | (PITG_11065T0) or (PITG_17753T0) or (PITG_17471T0) or (PITG_08769T0 and PITG_08766T0) or (PITG_06604T0) | -
2PGADEHYDRAT-RXN: 2-Phospho-D-glycerate hydro-lyase | 2-phospho-D-glycerate <=> phosphoenolpyruvate + H2O | cytosol | - | (PITG_03700T0 and PITG_03698T0) or (PITG_14195T0) or (PITG_16057T0) or (PITG_06260T0) or (PITG_20261T0) | -
PEPCARBOXYKIN-RXN: ATP:oxaloacetate carboxy-lyase (transphosphorylating) | oxaloacetate + ATP <=> CO2 + phosphoenolpyruvate + ADP | cytosol | - | (PITG_20607T0 and PITG_10210T0 and PITG_11189T0) or (PITG_11189T0) or (PITG_20607T0 and PITG_10210T0) or (PITG_11093T0) or (PITG_14254T0) or (PITG_05307T0) | -
3PGAREARR-RXN: 2-Phospho-D-glycerate 2,3-phosphomutase | 2-phospho-D-glycerate <=> 3-phospho-D-glycerate | cytosol | - | (PITG_02425T0) or (PITG_18080T0 and PITG_02939T0 and PITG_02951T0 and PITG_18079T0 and PITG_02940T0 and PITG_18076T0) or (PITG_21359T0 and PITG_04850T0) or (PITG_13749T0) or (PITG_07400T0) or (PITG_00806T0) or (PITG_17966T0) or (PITG_11028T0) | -
PHOSGLYPHOS-RXN: ATP:3-phospho-D-glycerate 1-phosphotransferase | 3-phospho-D-glycerate + ATP <=> 3-phospho-D-glyceroyl phosphate + ADP | cytosol | - | (PITG_00132T0) or (PITG_05946T0) or (PITG_19932T0) or (PITG_09402T0) or (PITG_05314T0) or (PITG_02276T0 and PITG_13341T0 and PITG_02274T0 and PITG_02275T0) or (PITG_02425T0) or (PITG_15640T0) | -
GAPOXNPHOSPHN-RXN: D-Glyceraldehyde-3-phosphate:NAD+ oxidoreductase(phosphorylating) | D-glyceraldehyde 3-phosphate + phosphate + NAD+ <=> H+ + 3-phospho-D-glyceroyl phosphate + NADH | cytosol | - | (PITG_07887T0) or (PITG_20970T0 and PITG_01940T0 and PITG_01938T0 and PITG_01939T0) or (PITG_22103T0 and PITG_19493T0 and PITG_16047T0) or (PITG_19961T0 and PITG_19495T0) or (PITG_16048T0) | -
F16ALDOLASE-RXN: 1,6-Diphosphofructose aldolase | β-D-fructofuranose 1,6-bisphosphate <=> D-glyceraldehyde 3-phosphate + glycerone phosphate | cytosol | - | (PITG_02785T0 and PITG_02786T0) or (PITG_07914T0) or (PITG_18473T0 and PITG_03643T0 and PITG_01043T0) or (PITG_15138T0) or (PITG_10463T0) or (PITG_00499T0) or (PITG_03643T0) | -
TRIOSEPISOMERIZATION-RXN: D-Glyceraldehyde-3-phosphate ketol-isomerase | D-glyceraldehyde 3-phosphate <=> glycerone phosphate | cytosol | - | (PITG_03078T0 and PITG_13116T0 and PITG_16048T0) or (PITG_00132T0) | -
F16BDEPHOS-RXN: D-fructose 1,6-diphosphatase | β-D-fructofuranose 1,6-bisphosphate + H2O => β-D-fructofuranose 6-phosphate + phosphate | cytosol | - | (PITG_02038T0) or (PITG_21291T0 and PITG_04642T0 and PITG_21292T0 and PITG_04641T0) | -
PGLUCISOM-RXN: beta-D-Glucose 6-phosphate ketol-isomerase | α-D-glucose 6-phosphate <=> β-D-fructofuranose 6-phosphate | cytosol | - | (PITG_01862T0) or (PITG_16459T0) or (PITG_19174T0) | -
MALATE-DEH-RXN: (S)-malate:NAD+ oxidoreductase | (S)-malate + NAD+ <=> oxaloacetate + NADH + H+ | cytosol | - | (PITG_13614T0) or (PITG_15476T0) or (PITG_11088T0) or (PITG_03916T0) or (PITG_21153T0) | -
MALIC-NADP-RXN: oxaloacetate decarboxylase | (S)-malate + NADP+ => pyruvate + CO2 + NADPH | cytosol | - | (PITG_17753T0) or (PITG_13658T0) or (PITG_11065T0) or (PITG_17471T0) or (PITG_08769T0 and PITG_08766T0) | -